Pathway: Lipoic acid metabolism - Chryseobacterium sp. D764
KEGG pathway chrd00785
Organism: Chryseobacterium sp. D764 (Prokaryotes > Bacteria > Bacteroidota > Chryseobacterium)
Genes are placed on KEGG's reference pathway by orthology. The organism may not use every step.
Only part of this genome's gene assignments is listed here.
Class: Metabolism > Metabolism of cofactors and vitamins

Lipoic acid biosynthesis, plants and bacteria, octanoyl-ACP => dihydrolipoyl-E2/H (module M00881, complete in this genome):
(1) Octanoyl-[acp] => [Lipoyl-carrier protein E2]-N6-octanoyl-L-lysine. Octanoyl-[acp] + Lipoyl-carrier protein E2 <=> [Lipoyl-carrier protein E2]-N6-octanoyl-L-lysine + Acyl-carrier protein (R12427, EC 2.3.1.181). Catalysed by lipoyl(octanoyl) transferase: lipB (KYG33_22085).
(2) [Lipoyl-carrier protein E2]-N6-octanoyl-L-lysine => Enzyme N6-(dihydrolipoyl)lysine. [Lipoyl-carrier protein E2]-N6-octanoyl-L-lysine + [Fe-S] cluster scaffold protein carrying a [4Fe-4S]2+ cluster + 2 S-Adenosyl-L-methionine + 2 Reduced [2Fe-2S] ferredoxin + 8 H+ <=> Enzyme N6-(dihydrolipoyl)lysine + [Fe-S] cluster scaffold protein + 2 Hydrogen sulfide + 4 Fe2+ + 2 L-Methionine + 2 5'-Deoxyadenosine + 2 Oxidized [2Fe-2S] ferredoxin (R12423, EC 2.8.1.8). Catalysed by lipoyl synthase: lipA (KYG33_20685).
(3) From the substrate of step 1: Octanoyl-[acp] => [Glycine cleavage system H]-N6-octanoyl-L-lysine. Octanoyl-[acp] + Glycine cleavage system H <=> [Glycine cleavage system H]-N6-octanoyl-L-lysine + Acyl-carrier protein (R12428, EC 2.3.1.181). Catalysed by lipoyl(octanoyl) transferase: lipB.
(4) [Glycine cleavage system H]-N6-octanoyl-L-lysine => Dihydrolipoylprotein. [Glycine cleavage system H]-N6-octanoyl-L-lysine + [Fe-S] cluster scaffold protein carrying a [4Fe-4S]2+ cluster + 2 S-Adenosyl-L-methionine + 2 Reduced [2Fe-2S] ferredoxin + 8 H+ <=> Dihydrolipoylprotein + [Fe-S] cluster scaffold protein + 2 Hydrogen sulfide + 4 Fe2+ + 2 L-Methionine + 2 5'-Deoxyadenosine + 2 Oxidized [2Fe-2S] ferredoxin (R12424, EC 2.8.1.8). Catalysed by lipoyl synthase: lipA.

Glycine cleavage system (module M00621, complete in this genome):
(1) Glycine + Lipoylprotein <=> [Protein]-S8-aminomethyldihydrolipoyllysine + CO2 (R03425, EC 1.4.4.2). Catalysed by glycine cleavage system P protein (glycine dehydrogenase): gcvP (KYG33_06175).
(2) [Protein]-S8-aminomethyldihydrolipoyllysine + Tetrahydrofolate <=> Dihydrolipoylprotein + 5,10-Methylenetetrahydrofolate + Ammonia (R04125, EC 2.1.2.10). Catalysed by glycine cleavage system T protein (aminomethyltransferase): gcvT (KYG33_22330).
(3) Dihydrolipoylprotein <=> Lipoylprotein. Dihydrolipoylprotein + NAD+ <=> Lipoylprotein + NADH + H+ (R03815, EC 1.8.1.4). Catalysed by dihydrolipoyl dehydrogenase: lpdA (KYG33_05315), lpdA (KYG33_07435).
(4) From the substrate of step 2: Glycine + Tetrahydrofolate => Ammonia + 5,10-Methylenetetrahydrofolate. Glycine + Tetrahydrofolate + NAD+ <=> 5,10-Methylenetetrahydrofolate + Ammonia + CO2 + NADH + H+ (R01221, EC 1.4.1.27). Catalysed by glycine cleavage system P protein (glycine dehydrogenase): gcvP; dihydrolipoyl dehydrogenase: lpdA; glycine cleavage system T protein (aminomethyltransferase): gcvT; glycine cleavage system H protein: gcvH (KYG33_18045).

Further reactions:
Pyruvate + Thiamin diphosphate => 2-(alpha-Hydroxyethyl)thiamine diphosphate. Pyruvate + Thiamin diphosphate <=> 2-(alpha-Hydroxyethyl)thiamine diphosphate + CO2 (R00014, EC 1.2.4.1). Catalysed by pyruvate dehydrogenase E1 component subunit alpha: pdhA (KYG33_02160).
2-(alpha-Hydroxyethyl)thiamine diphosphate + Enzyme N6-(lipoyl)lysine <=> [Dihydrolipoyllysine-residue acetyltransferase] S-acetyldihydrolipoyllysine + Thiamin diphosphate (R03270, EC 1.2.4.1). Catalysed by pyruvate dehydrogenase E1 component subunit alpha: pdhA.
Enzyme N6-(dihydrolipoyl)lysine <=> Enzyme N6-(lipoyl)lysine. Enzyme N6-(dihydrolipoyl)lysine + NAD+ <=> Enzyme N6-(lipoyl)lysine + NADH + H+ (R07618, EC 1.8.1.4). Catalysed by dihydrolipoyl dehydrogenase: lpdA.
Links Thiamin diphosphate + 3-Methyl-2-oxobutanoic acid and 2-Methyl-1-hydroxypropyl-ThPP. 3-Methyl-2-oxobutanoic acid + Thiamin diphosphate <=> 2-Methyl-1-hydroxypropyl-ThPP + CO2 (R07599, EC 1.2.4.4). Catalysed by 2-oxoisovalerate dehydrogenase E1 component: KYG33_21560.
Links 2-Methyl-1-hydroxypropyl-ThPP + Enzyme N6-(lipoyl)lysine and Thiamin diphosphate + [Dihydrolipoyllysine-residue (2-methylpropanoyl)transferase] S-(2-methylpropanoyl)dihydrolipoyllysine. 2-Methyl-1-hydroxypropyl-ThPP + Enzyme N6-(lipoyl)lysine <=> [Dihydrolipoyllysine-residue (2-methylpropanoyl)transferase] S-(2-methylpropanoyl)dihydrolipoyllysine + Thiamin diphosphate (R07600, EC 1.2.4.4). Catalysed by 2-oxoisovalerate dehydrogenase E1 component: KYG33_21560.
Links Thiamin diphosphate + 4-Methyl-2-oxopentanoate and 3-Methyl-1-hydroxybutyl-ThPP. 4-Methyl-2-oxopentanoate + Thiamin diphosphate <=> 3-Methyl-1-hydroxybutyl-ThPP + CO2 (R07601, EC 1.2.4.4). Catalysed by 2-oxoisovalerate dehydrogenase E1 component: KYG33_21560.
Links 3-Methyl-1-hydroxybutyl-ThPP + Enzyme N6-(lipoyl)lysine and Thiamin diphosphate + [Dihydrolipoyllysine-residue (2-methylpropanoyl)transferase] S-(3-methylbutanoyl)dihydrolipoyllysine. 3-Methyl-1-hydroxybutyl-ThPP + Enzyme N6-(lipoyl)lysine <=> [Dihydrolipoyllysine-residue (2-methylpropanoyl)transferase] S-(3-methylbutanoyl)dihydrolipoyllysine + Thiamin diphosphate (R07602, EC 1.2.4.4). Catalysed by 2-oxoisovalerate dehydrogenase E1 component: KYG33_21560.
Links Thiamin diphosphate + (S)-3-Methyl-2-oxopentanoic acid and 2-Methyl-1-hydroxybutyl-ThPP. (S)-3-Methyl-2-oxopentanoic acid + Thiamin diphosphate <=> 2-Methyl-1-hydroxybutyl-ThPP + CO2 (R07603, EC 1.2.4.4). Catalysed by 2-oxoisovalerate dehydrogenase E1 component: KYG33_21560.
Links 2-Methyl-1-hydroxybutyl-ThPP + Enzyme N6-(lipoyl)lysine and Thiamin diphosphate + [Dihydrolipoyllysine-residue (2-methylpropanoyl)transferase] S-(2-methylbutanoyl)dihydrolipoyllysine. 2-Methyl-1-hydroxybutyl-ThPP + Enzyme N6-(lipoyl)lysine <=> [Dihydrolipoyllysine-residue (2-methylpropanoyl)transferase] S-(2-methylbutanoyl)dihydrolipoyllysine + Thiamin diphosphate (R07604, EC 1.2.4.4). Catalysed by 2-oxoisovalerate dehydrogenase E1 component: KYG33_21560.

Modules complete in this genome:
Glycine cleavage system (M00621)
Lipoic acid biosynthesis, plants and bacteria, octanoyl-ACP => dihydrolipoyl-E2/H (M00881)
